Carbon fixation in photosynthetic organisms in Planktothrix agardhii
Subsystem of Planktothrix_agardhii_NIVA-CYA_56_3_net_KBase_model (jackmeersman/ComputationalBiologyResearch), a genome-scale metabolic model of Planktothrix agardhii. It holds 6 reactions and 8 genes.
The model file names no subsystems; reactions are grouped by the subsystem or pathway that their identifiers have in BiGG, VMH, KEGG or MetaCyc, so a group may be only a fragment of its pathway.

1. ATP:D-ribulose-5-phosphate 1-phosphotransferase, EC 2.7.1.19
   ATP + D-Ribulose5-phosphate <=> ADP + H+ + D-Ribulose 1,5-bisphosphate  (cytosol_0)
   Genes: kb|g.215753.CDS.4744

2. 3 phospho D glycerate carboxy lyase dimerizing D ribulose 1 5 bisphosphate forming, EC 4.1.1.39
   H2O + CO2 + D-Ribulose 1,5-bisphosphate <=> 2 H+ + 2 3-Phosphoglycerate  (cytosol_0)
   Genes: ((kb|g.215753.CDS.504)) or ((kb|g.215753.CDS.793))

3. Sedoheptulose 1,7-bisphosphate D-glyceraldehyde-3-phosphate-lyase, EC 4.1.2.-, 4.1.2.13
   Sedoheptulose 1,7-bisphosphate <=> Glycerone-phosphate + D-Erythrose4-phosphate  (cytosol_0)
   Genes: kb|g.215753.CDS.1417

4. D Fructose 6 phosphate D glyceraldehyde 3 phosphate glycolaldehyde transferase, EC 2.2.1.1
   D-fructose-6-phosphate + Glyceraldehyde3-phosphate <=> D-Xylulose5-phosphate + D-Erythrose4-phosphate  (cytosol_0)
   Genes: kb|g.215753.CDS.2696 or kb|g.215753.CDS.2997

5. Sedoheptulose 1,7-bisphosphate 1-phosphohydrolase, EC 3.1.3.11, 3.1.3.37
   H2O + Sedoheptulose 1,7-bisphosphate => Phosphate + Sedoheptulose7-phosphate  (cytosol_0)
   Genes: kb|g.215753.CDS.477

6. D fructose 6 phosphate D erythrose 4 phosphate lyase adding phosphate acetyl phosphate forming, EC 4.1.2.22
   Phosphate + D-fructose-6-phosphate => H2O + Acetylphosphate + D-Erythrose4-phosphate  (cytosol_0)
   Genes: kb|g.215753.CDS.3859